De Novo Triacylglycerol Biosynthesis TG(8:0/a-25:0/i-14:0) (SMP0110279, PW111322)

Organism: Bos taurus
Category: Metabolic
Propagated by homology from PW038410

Summary
A triglyceride (TG, triacylglycerol, TAG, or triacylglyceride) is an ester derived from glycerol and three fatty acids. Triglycerides are the main constituents of body fat in humans and other animals, as well as vegetable fat. They are also present in the blood to enable the bidirectional transference of adipose fat and blood glucose from the liver, and are a major component of human skin oils (Wikipedia). De novo biosynthesis of triglycerides is also known as the phosphatidic acid pathway, and it is mainly associated with the liver and adipose tissue. All membrane-localized enzymes are coloured dark green in the image. First, dihydroxyacetone phosphate (or glycerone phosphate) from glycolysis is used by the cytosolic enzyme glycerol-3-phosphate dehydrogenase [NAD(+)] to synthesize sn-glycerol 3-phosphate. Second, the mitochondrial outer membrane enzyme glycerol-3-phosphate acyltransferase esterifies an acyl-group to the sn-1 position of sn-glycerol 3-phosphate to form 1-acyl-sn-glycerol 3-phosphate (lysophosphatidic acid or LPA). The next three steps are localized to the endoplasmic reticulum membrane. The enzyme 1-acyl-sn-glycerol-3-phosphate acyltransferase converts LPA into phosphatidic acid (1,2-diacyl-sn-glycerol 3-phosphate) by esterifying an acyl-group to the sn-2 position of the glycerol backbone. Next, magnesium-dependent phosphatidate phosphatase catalyzes the conversion of phosphatidic acid into diacylglycerol. Last, the enzyme diacylglycerol O-acyltransferase synthesizes triacylglycerol from diacylglycerol and a fatty acyl-CoA.

Steps
1. NADH + Dihydroxyacetone phosphate + Hydrogen Ion => NAD + Glycerol 3-phosphate; catalyst: Glycerol-3-phosphate dehydrogenase [NAD(+)], cytoplasmic (GPD1)
2. Octanoyl-CoA + Glycerol 3-phosphate => Coenzyme A + LPA(8:0/0:0); catalyst: Dihydroxyacetone phosphate acyltransferase (GNPAT)
3. Transport: LPA(8:0/0:0) [Mitochondrial Outer Membrane] => LPA(8:0/0:0) [Endoplasmic Reticulum Membrane]
4. LPA(8:0/0:0) + Anteisopentacosanoyl-CoA => Coenzyme A + PA(8:0/a-25:0); catalyst: 1-acyl-sn-glycerol-3-phosphate acyltransferase alpha (AGPAT1)
5. PA(8:0/a-25:0) + Water => DG(8:0/a-25:0/0:0) + Phosphate; catalyst: Lipin 1 (LPIN1)
6. Isotetradecanoyl-CoA + DG(8:0/a-25:0/0:0) => Coenzyme A + TG(8:0/a-25:0/i-14:0); catalyst: Diacylglycerol O-acyltransferase 1 (DGAT1)

Linked pathways
Glycolysis via Dihydroxyacetone phosphate

Proteins
Glycerol-3-phosphate dehydrogenase [NAD(+)], cytoplasmic (GPD1, Q5EA88); Dihydroxyacetone phosphate acyltransferase (GNPAT, A4IF87); Lipin 1 (LPIN1, E1BPE8); Diacylglycerol O-acyltransferase 1 (DGAT1, Q8MK44); 1-acyl-sn-glycerol-3-phosphate acyltransferase alpha (AGPAT1, Q95JH2)

Metabolites
Anteisopentacosanoyl-CoA; Coenzyme A; DG(8:0/a-25:0/0:0); Dihydroxyacetone phosphate; Glycerol 3-phosphate; Hydrogen Ion; Isotetradecanoyl-CoA; LPA(8:0/0:0); NAD; NADH; Octanoyl-CoA; PA(8:0/a-25:0); Phosphate; TG(8:0/a-25:0/i-14:0); Water

References
PMID 8944226